blankName (saracardoso/Metabolic_Models): Transport reactions (part 12 of 23)
Organism: Homo sapiens
4034 reactions and 586 genes.

1798. MAR08321
   IV3Neu5Ac,III4Fuc-Lc4Cer [cytosol] => IV3Neu5Ac,III4Fuc-Lc4Cer [extracellular]
   MetaNetX MNXR99686 Closed in the default model.

1799. MAR08324
   lacto-N-fucopentaosyl-III-ceramide [cytosol] => lacto-N-fucopentaosyl-III-ceramide [extracellular]
   MetaNetX MNXR99698 Closed in the default model.

1800. MAR08329
   3,8-LD1 [cytosol] => 3,8-LD1 [extracellular]
   MetaNetX MNXR95284 Closed in the default model.

1801. MAR08336
   III3Fuc-nLc6Cer [cytosol] => III3Fuc-nLc6Cer [extracellular]
   MetaNetX MNXR99676 Closed in the default model.

1802. MAR08339
   VI3NeuAc-nLc6Cer [cytosol] => VI3NeuAc-nLc6Cer [extracellular]
   MetaNetX MNXR95293 Closed in the default model.

1803. MAR08340
   L-arabinose [cytosol] <=> L-arabinose [extracellular]

1804. MAR08343
   L-arabitol [cytosol] => L-arabitol [extracellular]
   MetaNetX MNXR95190

1805. MAR08374
   chitin-component [cytosol] => chitin-component [extracellular] Closed in the default model.

1806. MAR08408
   H2O2 [cytosol] <=> H2O2 [extracellular]
   MetaNetX MNXR98640

1807. MAR08420
   2,6-dimethylheptanoyl-carnitine [cytosol] => 2,6-dimethylheptanoyl-carnitine [extracellular]
   MetaNetX MNXR96433 Closed in the default model.

1808. MAR08520
   1-alkyl-2-lysoglycerol-3-phosphocholine [cytosol] => 1-alkyl-2-lysoglycerol-3-phosphocholine [extracellular]
   MetaNetX MNXR95650 Closed in the default model.

1809. MAR08536
   tyramine-O-sulfate [cytosol] => tyramine-O-sulfate [extracellular]
   MetaNetX MNXR104983 Closed in the default model.

1810. MAR08567
   maltodecaose [cytosol] => maltodecaose [extracellular] Closed in the default model.

1811. MAR08586
   maltose [cytosol] <=> maltose [extracellular]
   Genes: SLC2A3
   MetaNetX MNXR101364

1812. MAR08593
   androsterone [cytosol] <=> androsterone [extracellular]
   MetaNetX MNXR95838

1813. MAR08595
   limonene [cytosol] <=> limonene [extracellular]
   MetaNetX MNXR101070

1814. MAR08597
   (-)-trans-carveol [cytosol] <=> (-)-trans-carveol [extracellular]
   MetaNetX MNXR96457

1815. MAR08599
   perillyl alcohol [cytosol] => perillyl alcohol [extracellular]
   MetaNetX MNXR102496 Closed in the default model.

1816. MAR08600
   (+)-alpha-pinene [cytosol] => (+)-alpha-pinene [extracellular]
   MetaNetX MNXR95896 Closed in the default model.

1817. MAR08602
   alpha-pinene-oxide [cytosol] => alpha-pinene-oxide [extracellular]
   MetaNetX MNXR95884 Closed in the default model.

1818. MAR08612
   aquacob(III)alamin [extracellular] => aquacob(III)alamin [cytosol]
   MetaNetX MNXR95905

1819. MAR08636
   cytosine [cytosol] <=> cytosine [extracellular]
   Genes: SLC29A2
   MetaNetX MNXR96930

1820. MAR08678
   cortisol [cytosol] <=> cortisol [extracellular]
   MetaNetX MNXR96917

1821. MAR08679
   corticosterone [cytosol] <=> corticosterone [extracellular]
   MetaNetX MNXR96918

1822. MAR08686
   3-mercaptolactate-cysteine-disulfide [cytosol] => 3-mercaptolactate-cysteine-disulfide [extracellular]
   MetaNetX MNXR101467 Closed in the default model.

1823. MAR08696
   beta-carotene [cytosol] <=> beta-carotene [extracellular]
   MetaNetX MNXR96452

1824. MAR08723
   dopamine-3-O-sulfate [cytosol] => dopamine-3-O-sulfate [extracellular]

1825. MAR08732
   3 Na+ [extracellular] + selenate [extracellular] => 3 Na+ [cytosol] + selenate [cytosol]
   Genes: SLC13A1
   MetaNetX MNXR104326 Closed in the default model.

1826. MAR08760
   D-tagatose [extracellular] => D-tagatose [cytosol] Closed in the default model.

1827. MAR08797
   phenylacetylglutamine [cytosol] <=> phenylacetylglutamine [extracellular]
   MetaNetX MNXR102621

1828. MAR08846
   dehydroascorbic acid [cytosol] <=> dehydroascorbic acid [extracellular]
   Genes: SLC2A3 or SLC2A1 or SLC2A4
   MetaNetX MNXR97377

1829. MAR08849
   3,5,3-triiodothyronine-4-sulfate [cytosol] => 3,5,3-triiodothyronine-4-sulfate [extracellular]
   MetaNetX MNXR104936 Closed in the default model.

1830. MAR08850
   ATP [cytosol] + H2O [cytosol] + testosterone glucuronide [cytosol] => ADP [cytosol] + H+ [cytosol] + Pi [cytosol] + testosterone glucuronide [extracellular]
   Genes: ABCC1
   MetaNetX MNXR104955 Closed in the default model.

1831. MAR08852
   testosterone [cytosol] <=> testosterone [extracellular]
   MetaNetX MNXR104959

1832. MAR08853
   3 Na+ [extracellular] + thiosulfate [extracellular] => 3 Na+ [cytosol] + thiosulfate [cytosol]
   Genes: SLC13A1
   MetaNetX MNXR104967 Closed in the default model.

1833. MAR08854
   thromboxane A2 [cytosol] <=> thromboxane A2 [extracellular]
   MetaNetX MNXR104980

1834. MAR08863
   12-hydroxydodecanoic acid [cytosol] <=> 12-hydroxydodecanoic acid [extracellular]
   MetaNetX MNXR105219

1835. MAR08864
   14-hydroxytetradecanoic acid [cytosol] => 14-hydroxytetradecanoic acid [extracellular]
   MetaNetX MNXR105222 Closed in the default model.

1836. MAR08865
   16-hydroxyhexadecanoic acid [cytosol] => 16-hydroxyhexadecanoic acid [extracellular]
   MetaNetX MNXR105220 Closed in the default model.

1837. MAR08866
   19-hydroxytestosterone [cytosol] => 19-hydroxytestosterone [extracellular]
   MetaNetX MNXR105221 Closed in the default model.

1838. MAR08869
   aflatoxin B1-exo-8,9-epoxide [cytosol] => aflatoxin B1-exo-8,9-epoxide [extracellular]
   MetaNetX MNXR97869 Closed in the default model.

1839. MAR08870
   estradiol-17beta [cytosol] <=> estradiol-17beta [extracellular]
   MetaNetX MNXR97956

1840. MAR08873
   IV3NeuAc,III3Fuc-nLc4Cer [cytosol] => IV3NeuAc,III3Fuc-nLc4Cer [extracellular]
   MetaNetX MNXR99684 Closed in the default model.

1841. MAR08878
   globoside [cytosol] <=> globoside [extracellular]
   MetaNetX MNXR100060

1842. MAR08881
   GD1beta [cytosol] <=> GD1beta [extracellular]
   MetaNetX MNXR100081

1843. MAR08883
   GD1c [cytosol] => GD1c [extracellular]
   MetaNetX MNXR100084 Closed in the default model.

1844. MAR08889
   betaine [extracellular] + 2 Na+ [extracellular] => betaine [cytosol] + 2 Na+ [cytosol]
   Genes: SLC6A12 Closed in the default model.

1845. MAR08892, EC 3.6.3.10
   ATP [cytosol] + H2O [cytosol] + K+ [extracellular] => ADP [cytosol] + H+ [cytosol] + K+ [cytosol] + Pi [cytosol]
   Genes: (ATP4A and ATP4B) or (ATP12A and ATP4B)
   MetaNetX MNXR100657 Closed in the default model.

1846. MAR08893
   glycerate [cytosol] => glycerate [extracellular]

1847. MAR08896
   GP1calpha [cytosol] => GP1calpha [extracellular]
   MetaNetX MNXR100394 Closed in the default model.

1848. MAR08898
   GP1c [cytosol] => GP1c [extracellular]
   MetaNetX MNXR100396 Closed in the default model.

1849. MAR08899
   GQ1balpha [cytosol] <=> GQ1balpha [extracellular]
   MetaNetX MNXR100424

1850. MAR08901
   GQ1b [cytosol] <=> GQ1b [extracellular]
   MetaNetX MNXR100426

1851. MAR08903
   GT1a [cytosol] => GT1a [extracellular]
   MetaNetX MNXR100439 Closed in the default model.

1852. MAR08905
   4-hydroxy-17beta-estradiol [cytosol] => 4-hydroxy-17beta-estradiol [extracellular]
   MetaNetX MNXR100610 Closed in the default model.

1853. MAR08907
   4-hydroxyphenylacetate [cytosol] <=> 4-hydroxyphenylacetate [extracellular]
   Rhea 33178, 33175; MetaNetX MNXR95054

1854. MAR08913
   lactose [Golgi apparatus] => lactose [cytosol]
   MetaNetX MNXR101027 Closed in the default model.

1855. MAR08763
   lactose [cytosol] => lactose [lysosome]
   MetaNetX MNXR101027 Closed in the default model.

1856. MAR08925
   Na+ [extracellular] + NH3 [cytosol] => Na+ [cytosol] + NH3 [extracellular]
   Genes: SLC9A3 or SLC9A1 or SLC9A2
   MetaNetX MNXR101916 Closed in the default model.

1857. MAR08927
   (1R,2S)-naphthalene 1,2-oxide [cytosol] => (1R,2S)-naphthalene 1,2-oxide [extracellular]
   MetaNetX MNXR102194 Closed in the default model.

1858. MAR08931
   progesterone [cytosol] <=> progesterone [extracellular]
   MetaNetX MNXR103168

1859. MAR09173
   XTP [cytosol] <=> XTP [extracellular]

1860. MAR09175
   itaconate [cytosol] => itaconate [extracellular] Closed in the default model.

1861. MAR09176
   estriol [cytosol] <=> estriol [extracellular]

1862. MAR09182
   D-arginine [cytosol] <=> D-arginine [extracellular]

1863. MAR09183
   ADP-glucose [cytosol] => ADP-glucose [extracellular] Closed in the default model.

1864. MAR09184
   ADP-mannose [cytosol] => ADP-mannose [extracellular] Closed in the default model.

1865. MAR09185
   D-ribulose [cytosol] => D-ribulose [extracellular] Closed in the default model.

1866. MAR09187
   glucose-1,6-bisphosphate [cytosol] <=> glucose-1,6-bisphosphate [extracellular]

1867. MAR09188
   hyodeoxycholate [cytosol] => hyodeoxycholate [extracellular] Closed in the default model.

1868. MAR09189
   glycodeoxycholate [cytosol] => glycodeoxycholate [extracellular] Closed in the default model.

1869. MAR09192
   adrenaline [cytosol] => adrenaline [extracellular]
   Genes: SLC22A2 or SLC29A4 or SLC22A1 Closed in the default model.

1870. MAR09193
   agmatine [cytosol] => agmatine [extracellular]
   Genes: SLC22A2 Closed in the default model.

1871. MAR09608
   lipoic acid [extracellular] + 2 Na+ [extracellular] => lipoic acid [cytosol] + 2 Na+ [cytosol]
   Genes: SLC5A6

1872. MAR09610
   Na+ [extracellular] + succinate [extracellular] => Na+ [cytosol] + succinate [cytosol]
   Genes: SLC13A2

1873. MAR09636
   L-iduronic acid [cytosol] => L-iduronic acid [extracellular]

1874. MAR09638
   4-aminobutanal [cytosol] <=> 4-aminobutanal [extracellular]

1875. MAR09639
   alloxan [cytosol] => alloxan [extracellular] Closed in the default model.

1876. MAR09641
   sphingosine [cytosol] <=> sphingosine [extracellular]

1877. MAR09642
   ADP-ribose-2-phosphate [cytosol] => ADP-ribose-2-phosphate [extracellular] Closed in the default model.

1878. MAR09643
   G00040 [cytosol] => G00040 [extracellular] Closed in the default model.

1879. MAR09644
   G00079 [cytosol] => G00079 [extracellular] Closed in the default model.

1880. MAR09645
   G00082 [cytosol] <=> G00082 [extracellular]

1881. MAR09647
   V3(NeuAc)2-Gb5Cer [cytosol] => V3(NeuAc)2-Gb5Cer [extracellular] Closed in the default model.

1882. MAR09651
   G00086 [cytosol] => G00086 [extracellular] Closed in the default model.

1883. MAR09652
   homovanillate [cytosol] => homovanillate [extracellular]

1884. MAR09656
   4-hydroxyretinoic acid [cytosol] => 4-hydroxyretinoic acid [extracellular] Closed in the default model.

1885. MAR09657
   3-deoxy-D-glycero-D-galacto-2-nonulosonic acid [cytosol] <=> 3-deoxy-D-glycero-D-galacto-2-nonulosonic acid [extracellular]

1886. MAR09659
   eumelanin [cytosol] => eumelanin [extracellular] Closed in the default model.

1887. MAR09720
   dolichol [cytosol] => dolichol [extracellular] Closed in the default model.

1888. MAR09728
   glycogen [cytosol] <=> glycogen [extracellular]

1889. MAR04312
   D-glucitol [cytosol] <=> D-glucitol [extracellular]
   Genes: ARCN1 or COPE or COPA or COPB1 or COPG2 or COPG1 or COPB2

1890. MAR08430
   creatine-phosphate [mitochondria] => creatine-phosphate [cytosol]
   MetaNetX MNXR102417 Closed in the default model.

1891. Transport of Creatine Phosphate, Extracellular (Assumed Diffusion)
   creatine-phosphate [cytosol] <=> creatine-phosphate [extracellular]

1892. MAR08070
   (S)-3-sulfolactate [mitochondria] => (S)-3-sulfolactate [cytosol]

1893. MAR08071
   (S)-3-sulfolactate [cytosol] => (S)-3-sulfolactate [extracellular]
   MetaNetX MNXR104441 Closed in the default model.

1894. MAR09015
   SAM [cytosol] => SAM [mitochondria]
   Genes: SLC25A26
   Evidence: PMID 14674884

1895. MAR09019
   CDP [cytosol] => CDP [mitochondria]

1896. MAR00166
   pentanoyl-CoA [cytosol] <=> pentanoyl-CoA [mitochondria]

1897. MAR00172
   heptanoyl-CoA [cytosol] => heptanoyl-CoA [mitochondria] Closed in the default model.

1898. MAR00175
   octanoyl-CoA [cytosol] <=> octanoyl-CoA [mitochondria]

1899. MAR00178
   nonanoyl-CoA [cytosol] => nonanoyl-CoA [mitochondria] Closed in the default model.

1900. MAR00182
   decanoyl-CoA [cytosol] <=> decanoyl-CoA [mitochondria]

1901. MAR00185
   undecanoyl-CoA [cytosol] => undecanoyl-CoA [mitochondria] Closed in the default model.

1902. MAR00578
   acyl-CoA pool [cytosol] => acyl-CoA pool [mitochondria]
   Evidence: PMID 1550861

1903. MAR00587
   CL pool [cytosol] <=> CL pool [mitochondria]

1904. MAR00962
   5(S)-HPETE [cytosol] <=> 5(S)-HPETE [mitochondria]

1905. MAR01145
   5-oxo-6-trans-LTB4 [cytosol] <=> 5-oxo-6-trans-LTB4 [mitochondria]

1906. MAR01173
   3-oxo-10(R)-hydroxy-octadeca-(6E,8E,12Z)-trienoate [cytosol] <=> 3-oxo-10(R)-hydroxy-octadeca-(6E,8E,12Z)-trienoate [mitochondria]

1907. MAR01187
   5-oxo-(6E)-12-epi-LTB4 [cytosol] <=> 5-oxo-(6E)-12-epi-LTB4 [mitochondria]

1908. MAR01215
   3-oxo-10(S)-hydroxy-octadeca-(6E,8E,12Z)-trienoate [cytosol] <=> 3-oxo-10(S)-hydroxy-octadeca-(6E,8E,12Z)-trienoate [mitochondria]

1909. MAR01243
   20-COOH-10,11-dihydro-LTB4 [cytosol] <=> 20-COOH-10,11-dihydro-LTB4 [mitochondria]

1910. MAR01267
   10,11-dihydro-LTB4-CoA [cytosol] => 10,11-dihydro-LTB4-CoA [mitochondria] Closed in the default model.

1911. MAR01284
   10,11-dihydro-12-epi-LTB4 [cytosol] <=> 10,11-dihydro-12-epi-LTB4 [mitochondria]

1912. MAR01572
   HMG-CoA [cytosol] <=> HMG-CoA [mitochondria]
   MetaNetX MNXR100661

1913. MAR01602
   5beta-cholestan-3alpha,7alpha,12alpha-triol [cytosol] => 5beta-cholestan-3alpha,7alpha,12alpha-triol [mitochondria]
   Evidence: PMID 12543708
   MetaNetX MNXR105242, MNXR125293 Closed in the default model.

1914. MAR01925
   cholesterol-STAR [cytosol] => cholesterol-STAR [mitochondria] Closed in the default model.

1915. MAR01930
   isocaproic-aldehyde [mitochondria] => isocaproic-aldehyde [cytosol]
   MetaNetX MNXR125315

1916. MAR08100
   isocaproic-aldehyde [cytosol] <=> isocaproic-aldehyde [extracellular]
   MetaNetX MNXR95036

1917. MAR01936
   pregnenolone [cytosol] <=> pregnenolone [mitochondria]
   MetaNetX MNXR103167

1918. MAR01994
   11-deoxycortisol [cytosol] => 11-deoxycortisol [mitochondria]
   Evidence: PMID 15583024
   MetaNetX MNXR125313 Closed in the default model.

1919. MAR01997
   cortisol [cytosol] <=> cortisol [mitochondria]
   MetaNetX MNXR125314

1920. MAR02008
   11-deoxycorticosterone [cytosol] => 11-deoxycorticosterone [mitochondria]
   Evidence: PMID 15583024
   MetaNetX MNXR125312

1921. MAR02012
   aldosterone [mitochondria] => aldosterone [cytosol]

1922. MAR02013
   aldosterone [cytosol] <=> aldosterone [extracellular]

1923. MAR02065
   estrone-2,3-quinone [cytosol] => estrone-2,3-quinone [mitochondria] Closed in the default model.

1924. MAR02080
   estrone-3,4-quinone [cytosol] => estrone-3,4-quinone [mitochondria] Closed in the default model.

1925. MAR02094
   17beta-estradiol-3,4-quinone [cytosol] + H+ [inner mitochondria] => 17beta-estradiol-3,4-quinone [mitochondria] + H+ [mitochondria] Closed in the default model.

1926. MAR02105
   17beta-estradiol-2,3-quinone [cytosol] => 17beta-estradiol-2,3-quinone [mitochondria] Closed in the default model.

1927. MAR03762
   2-methyl-3-oxopropanoate [cytosol] => 2-methyl-3-oxopropanoate [mitochondria] Closed in the default model.

1928. MAR03789
   methylmalonate [cytosol] <=> methylmalonate [mitochondria]

1929. MAR03818
   L-glutamate 5-semialdehyde [cytosol] => L-glutamate 5-semialdehyde [mitochondria] Closed in the default model.

1930. MAR03946
   H2O2 [cytosol] => H2O2 [mitochondria]
   MetaNetX MNXR98640 Closed in the default model.

1931. MAR03954
   aminoacetone [mitochondria] => aminoacetone [cytosol]
   MetaNetX MNXR95150

1932. Assumed Passive Diffusion into Extracellular Space
   aminoacetone [extracellular] <=> aminoacetone [cytosol]

1933. MAR04205
   thiamin-PP [cytosol] + H+ [inner mitochondria] => H+ [mitochondria] + thiamin-PP [mitochondria] Closed in the default model.

1934. MAR04266
   nicotinamide D-ribonucleotide [cytosol] => nicotinamide D-ribonucleotide [mitochondria] Closed in the default model.

1935. MAR04684
   phenylacetaldehyde [cytosol] + H+ [inner mitochondria] => H+ [mitochondria] + phenylacetaldehyde [mitochondria] Closed in the default model.

1936. MAR04720
   pantetheine [cytosol] <=> pantetheine [mitochondria]
   MetaNetX MNXR105410

1937. MAR04729
   N-pantothenoylcysteine [cytosol] => N-pantothenoylcysteine [mitochondria]
   MetaNetX MNXR105422 Closed in the default model.

1938. MAR04738
   2-aminoadipate 6-semialdehyde [cytosol] + L-2-aminoadipate [mitochondria] => 2-aminoadipate 6-semialdehyde [mitochondria] + L-2-aminoadipate [cytosol]
   MetaNetX MNXR106331 Closed in the default model.

1939. MAR04754
   protoporphyrinogen IX [cytosol] => protoporphyrinogen IX [mitochondria]
   Genes: ABCB6
   MetaNetX MNXR103127 Closed in the default model.

1940. MAR04756
   protoporphyrin [cytosol] <=> protoporphyrin [mitochondria]
   Genes: ABCB6

1941. MAR04760
   heme [cytosol] <=> heme [mitochondria]
   Genes: ABCB6
   Evidence: PMID 17785948
   MetaNetX MNXR102625

1942. MAR04843
   GDP [cytosol] + GTP [mitochondria] => GDP [mitochondria] + GTP [cytosol]
   Genes: ALDH3A1 or ALDH3B2 or ALDH1A3
   Evidence: PMID 11078702
   MetaNetX MNXR105390 Closed in the default model.

1943. MAR04850
   dUMP [mitochondria] => dUMP [cytosol]
   Evidence: PMID 12657464, 14519855, 16194150
   MetaNetX MNXR97813 Closed in the default model.

1944. MAR07859
   dUMP [cytosol] <=> dUMP [nucleus]
   MetaNetX MNXR97813

1945. MAR04870
   malonate [cytosol] + Pi [mitochondria] => malonate [mitochondria] + Pi [cytosol]
   Genes: SLC25A10
   Evidence: PMID 14598172, 10585886, 4424886, 4441366, 5099217, 8329439
   MetaNetX MNXR105397 Closed in the default model.

1946. MAR04871
   malonate [cytosol] + sulfate [mitochondria] => malonate [mitochondria] + sulfate [cytosol]
   Genes: SLC25A10
   Evidence: PMID 14598172, 10585886, 4424886, 4441366, 5099217, 8329439
   MetaNetX MNXR105398 Closed in the default model.

1947. MAR04872
   malonate [cytosol] + sulfite [mitochondria] => malonate [mitochondria] + sulfite [cytosol]
   Genes: SLC25A10
   Evidence: PMID 14598172, 10585886, 4424886, 4441366, 5099217, 8329439
   MetaNetX MNXR105399 Closed in the default model.

1948. MAR04874
   NH3 [cytosol] => NH3 [mitochondria]
   Evidence: PMID 3888072
   MetaNetX MNXR101950 Closed in the default model.

1949. MAR04888
   H2O [cytosol] <=> H2O [mitochondria]
   Genes: AQP8
   Evidence: PMID 3888072, 4684694
   Rhea 29670, 29667; MetaNetX MNXR98641

1950. MAR04898
   O2 [cytosol] <=> O2 [mitochondria]
   MetaNetX MNXR102090

1951. MAR04905
   ATP [cytosol] + Pi [mitochondria] => ATP [mitochondria] + Pi [cytosol]
   Evidence: PMID 8132483
   MetaNetX MNXR105401 Closed in the default model.

1952. MAR04914
   CoA [cytosol] <=> CoA [mitochondria]
   Genes: SLC25A16 or SLC25A42
   Evidence: PMID 14598172, 19429682
   MetaNetX MNXR96815

1953. MAR04922
   CO2 [cytosol] => CO2 [mitochondria]
   Evidence: PMID 3888072, 911815
   MetaNetX MNXR96810 Closed in the default model.

1954. MAR04951
   urea [cytosol] => urea [mitochondria]
   Genes: AQP9
   Evidence: PMID 10505683, 10747366, 11546670, 12571750, 12856182, 8514890, 9124577
   Rhea 32802, 32799; MetaNetX MNXR105156 Closed in the default model.

1955. MAR04979
   thymine [cytosol] => thymine [mitochondria]
   Evidence: PMID 12838422, 168203, 3728675, 8438778, 12006583, 14747464, 16595656, 17187757, 17279066, 6778226, 7479738, 7419607, 1260500
   MetaNetX MNXR104853 Closed in the default model.

1956. MAR04998
   dGMP [mitochondria] => dGMP [cytosol]
   MetaNetX MNXR97322 Closed in the default model.

1957. MAR05014
   dihydrothymine [mitochondria] => dihydrothymine [cytosol]
   Evidence: PMID 1260500
   MetaNetX MNXR105411 Closed in the default model.

1958. Transport of 5, 6-Dihydrothymine, Sodium Symport, EC 3.1.1.4
   dihydrothymine [cytosol] + Na+ [cytosol] => Na+ [extracellular] + dihydrothymine [extracellular] Closed in the default model.

1959. Transport of 5, 6-Dihydrothymine, Diffusion, EC 3.1.1.4
   dihydrothymine [cytosol] => dihydrothymine [extracellular] Closed in the default model.

1960. MAR05022
   NH4+ [cytosol] => NH4+ [mitochondria]
   Genes: RHAG or RHBG or RHCG
   Rhea 28750, 28747; MetaNetX MNXR101950 Closed in the default model.

1961. MAR05036
   guanosine [mitochondria] => guanosine [cytosol]
   Genes: SLC29A1
   Evidence: PMID 12838422, 12006583, 14747464, 16595656, 17187757, 17279066, 7479738
   MetaNetX MNXR100433

1962. MAR05037
   guanosine [cytosol] <=> guanosine [extracellular]
   Genes: SLC29A1 or SLC29A2
   Evidence: PMID 12838422, 12006583, 14747464, 16595656, 17187757, 17279066, 7479738
   MetaNetX MNXR100433

1963. MAR05129
   guanosine [extracellular] + Na+ [extracellular] => guanosine [cytosol] + Na+ [cytosol]
   Genes: SLC28A2 or SLC28A3
   Evidence: PMID 12856181, 10772724
   MetaNetX MNXR100435 Closed in the default model.

1964. MAR07729
   guanosine [cytosol] => guanosine [lysosome]
   Genes: SLC29A3
   MetaNetX MNXR100433 Closed in the default model.

1965. MAR06360
   guanosine [extracellular] + 2 Na+ [extracellular] => guanosine [cytosol] + 2 Na+ [cytosol]
   Genes: SLC28A3
   Evidence: PMID 12856181
   MetaNetX MNXR100436 Closed in the default model.

1966. Guanosine Transport in via Proton Symport Reversible
   guanosine [extracellular] + H+ [extracellular] => guanosine [cytosol] + H+ [cytosol]
   Genes: SLC28A3
   Rhea 29586, 29583; MetaNetX MNXR100434 Closed in the default model.

1967. MAR05043
   Pi [cytosol] + H+ [inner mitochondria] => H+ [mitochondria] + Pi [mitochondria]
   Genes: SLC25A3
   Evidence: PMID 14598172, 18406340, 2670944, 8132483
   MetaNetX MNXR102872

1968. MAR05222
   mitoApo-[ACP] [cytosol] => mitoApo-[ACP] [mitochondria] Closed in the default model.

1969. MAR05225
   STAR [mitochondria] => STAR [cytosol] Closed in the default model.

1970. MAR05224
   STAR [cytosol] => STAR [lysosome] Closed in the default model.

1971. MAR05304
   dTMP [cytosol] => dTMP [mitochondria]
   Evidence: PMID 17124168
   MetaNetX MNXR97806 Closed in the default model.

1972. MAR05361
   propanoyl-CoA [cytosol] => propanoyl-CoA [mitochondria]
   MetaNetX MNXR103102 Closed in the default model.

1973. MAR06328
   ADP [cytosol] + ATP [mitochondria] <=> ADP [mitochondria] + ATP [cytosol]
   Genes: SLC25A5 or SLC25A4 or SLC25A6
   Evidence: PMID 1459, 18406340, 8132483, 14598172
   Rhea 35002, 34999; KEGG R00124; MetaNetX MNXR96123

1974. MAR06338
   ATP [mitochondria] + dATP [cytosol] => ATP [cytosol] + dATP [mitochondria]
   Genes: SLC25A19
   Evidence: PMID 14598172
   MetaNetX MNXR97645 Closed in the default model.

1975. MAR06339
   ATP [mitochondria] + dGTP [cytosol] => ATP [cytosol] + dGTP [mitochondria]
   Genes: SLC25A19
   Evidence: PMID 14598172
   MetaNetX MNXR97670 Closed in the default model.

1976. MAR06340
   ATP [mitochondria] + dUTP [cytosol] => ATP [cytosol] + dUTP [mitochondria]
   Genes: SLC25A19
   Evidence: PMID 14598172
   MetaNetX MNXR97656 Closed in the default model.

1977. MAR06341
   ADP [mitochondria] + dATP [cytosol] => ADP [cytosol] + dATP [mitochondria]
   Genes: SLC25A19
   Evidence: PMID 14598172
   MetaNetX MNXR97638 Closed in the default model.

1978. MAR06342
   ADP [mitochondria] + dGTP [cytosol] => ADP [cytosol] + dGTP [mitochondria]
   Genes: SLC25A19
   Evidence: PMID 14598172
   MetaNetX MNXR97671 Closed in the default model.

1979. MAR06343
   ADP [mitochondria] + dUTP [cytosol] => ADP [cytosol] + dUTP [mitochondria]
   Genes: SLC25A19
   Evidence: PMID 14598172
   MetaNetX MNXR97655 Closed in the default model.

1980. MAR06438
   3-carboxy-alpha-chromanol [cytosol] <=> 3-carboxy-alpha-chromanol [mitochondria]

1981. MAR06454
   gamma-carboxyethyl-hydroxychroman [mitochondria] => gamma-carboxyethyl-hydroxychroman [cytosol]

1982. MAR06469
   13-carboxy-gamma-tocopherol [cytosol] => 13-carboxy-gamma-tocopherol [mitochondria]

1983. MAR06513
   FAD [mitochondria] + FADH2 [cytosol] => FAD [cytosol] + FADH2 [mitochondria]
   MetaNetX MNXR105454 Closed in the default model.

1984. MAR06517
   hydrogen-cyanide [cytosol] => hydrogen-cyanide [mitochondria]
   MetaNetX MNXR96957 Closed in the default model.

1985. MAR06890
   4-hydroxybenzoate [cytosol] <=> 4-hydroxybenzoate [mitochondria]

1986. MAR06902
   all-trans-decaprenyl-diphosphate [cytosol] <=> all-trans-decaprenyl-diphosphate [mitochondria]

1987. MAR07638
   H+ [cytosol] => H+ [mitochondria]
   Genes: SLC25A14 or UCP1 or SLC25A27 or UCP3 or UCP2
   MetaNetX MNXR100765

1988. MAR07708
   glyoxalate [cytosol] <=> glyoxalate [mitochondria]
   MetaNetX MNXR100306

1989. MAR07757
   succinyl-CoA [cytosol] + H+ [inner mitochondria] => H+ [mitochondria] + succinyl-CoA [mitochondria]
   Genes: DBI

1990. MAR07769
   SAH [cytosol] + SAM [mitochondria] <=> SAH [mitochondria] + SAM [cytosol]
   Genes: SLC25A26
   Evidence: PMID 14674884
   MetaNetX MNXR95811

1991. MAR07833
   ATP [mitochondria] + dTTP [cytosol] => ATP [cytosol] + dTTP [mitochondria]
   Genes: SLC25A19
   MetaNetX MNXR97657 Closed in the default model.

1992. MAR07834
   ADP [mitochondria] + dTTP [cytosol] => ADP [cytosol] + dTTP [mitochondria]
   Genes: SLC25A19
   MetaNetX MNXR97658 Closed in the default model.

1993. MAR07845
   ADP [mitochondria] + dCTP [cytosol] => ADP [cytosol] + dCTP [mitochondria]
   Genes: SLC25A19
   MetaNetX MNXR97668 Closed in the default model.

1994. MAR07846
   ATP [mitochondria] + dCTP [cytosol] => ATP [cytosol] + dCTP [mitochondria]
   Genes: SLC25A19
   MetaNetX MNXR97669 Closed in the default model.

1995. MAR07914
   10-formyl-THF-glu(5) [mitochondria] => 10-formyl-THF-glu(5) [cytosol]
   MetaNetX MNXR94668 Closed in the default model.

1996. MAR07915
   10-formyl-THF-glu(5) [cytosol] => 10-formyl-THF-glu(5) [lysosome]
   MetaNetX MNXR94668 Closed in the default model.

1997. MAR07917
   10-formyl-THF-glu(6) [mitochondria] => 10-formyl-THF-glu(6) [cytosol]
   MetaNetX MNXR94669 Closed in the default model.

1998. MAR07918
   10-formyl-THF-glu(6) [cytosol] => 10-formyl-THF-glu(6) [lysosome]
   MetaNetX MNXR94669 Closed in the default model.

1999. MAR07923
   10-formyl-THF-glu(7) [mitochondria] => 10-formyl-THF-glu(7) [cytosol]
   MetaNetX MNXR94670 Closed in the default model.

2000. MAR07924
   10-formyl-THF-glu(7) [cytosol] => 10-formyl-THF-glu(7) [lysosome]
   MetaNetX MNXR94670 Closed in the default model.

2001. MAR07995
   vitamin D2 [cytosol] <=> vitamin D2 [mitochondria]
   MetaNetX MNXR105201

2002. MAR07998
   25-hydroxyvitamin D2 [cytosol] <=> 25-hydroxyvitamin D2 [mitochondria]

2003. MAR08000
   (24R)-24,25-dihydroxycalciol [mitochondria] => (24R)-24,25-dihydroxycalciol [cytosol] Closed in the default model.

2004. MAR08007
   (24R)-24,25-dihydroxycalciol [cytosol] => (24R)-24,25-dihydroxycalciol [extracellular] Closed in the default model.

2005. MAR08001
   24R,25-dihyoxyvitamin D2 [mitochondria] => 24R,25-dihyoxyvitamin D2 [cytosol]

2006. MAR08002
   24R,25-dihyoxyvitamin D2 [cytosol] => 24R,25-dihyoxyvitamin D2 [extracellular]

2007. MAR08009
   calcidiol [cytosol] <=> calcidiol [mitochondria]

2008. MAR08089
   L-3-amino-isobutanoate [mitochondria] => L-3-amino-isobutanoate [cytosol]
   Genes: ABAT

2009. MAR08090
   L-3-amino-isobutanoate [cytosol] => L-3-amino-isobutanoate [extracellular]
   MetaNetX MNXR94853 Closed in the default model.

2010. 3-Amino-Isobutyrate Transport, Sodium Symport
   L-3-amino-isobutanoate [extracellular] + 2 Na+ [extracellular] <=> L-3-amino-isobutanoate [cytosol] + 2 Na+ [cytosol]
   Evidence: PMID 21501141, 15058382, 18195088

2011. 3-Amino-Isobutyrate Transport, Proton Symport
   H+ [extracellular] + L-3-amino-isobutanoate [extracellular] => H+ [cytosol] + L-3-amino-isobutanoate [cytosol]
   Evidence: PMID 21501141, 15058382, 18195088 Closed in the default model.

2012. MAR08120
   pentaglutamyl-folate(THF) [mitochondria] => pentaglutamyl-folate(THF) [cytosol]
   MetaNetX MNXR95093 Closed in the default model.

2013. MAR08119
   pentaglutamyl-folate(THF) [cytosol] => pentaglutamyl-folate(THF) [lysosome]
   MetaNetX MNXR95093 Closed in the default model.

2014. MAR08122
   hexaglutamyl-folate(DHF) [mitochondria] => hexaglutamyl-folate(DHF) [cytosol]
   MetaNetX MNXR95096 Closed in the default model.

2015. MAR08121
   hexaglutamyl-folate(DHF) [cytosol] => hexaglutamyl-folate(DHF) [lysosome]
   MetaNetX MNXR95096 Closed in the default model.

2016. MAR08124
   hexaglutamyl-folate(THF) [mitochondria] => hexaglutamyl-folate(THF) [cytosol]
   MetaNetX MNXR95105 Closed in the default model.

2017. MAR08123
   hexaglutamyl-folate(THF) [cytosol] => hexaglutamyl-folate(THF) [lysosome]
   MetaNetX MNXR95105 Closed in the default model.

2018. MAR08126
   heptaglutamyl-folate(DHF) [mitochondria] => heptaglutamyl-folate(DHF) [cytosol]
   MetaNetX MNXR95109 Closed in the default model.

2019. MAR08125
   heptaglutamyl-folate(DHF) [cytosol] => heptaglutamyl-folate(DHF) [lysosome]
   MetaNetX MNXR95109 Closed in the default model.

2020. MAR08128
   heptaglutamyl-folate(THF) [mitochondria] => heptaglutamyl-folate(THF) [cytosol]
   MetaNetX MNXR95112 Closed in the default model.

2021. MAR08127
   heptaglutamyl-folate(THF) [cytosol] => heptaglutamyl-folate(THF) [lysosome]
   MetaNetX MNXR95112 Closed in the default model.

2022. MAR08356
   acetaldehyde [cytosol] => acetaldehyde [mitochondria]
   MetaNetX MNXR95212 Closed in the default model.

2023. MAR08411
   O2- [cytosol] <=> O2- [mitochondria]
   MetaNetX MNXR102089

2024. MAR08505
   lactaldehyde [cytosol] => lactaldehyde [mitochondria] Closed in the default model.

2025. MAR08510
   (R)-S-lactoylglutathione [cytosol] <=> (R)-S-lactoylglutathione [mitochondria]

2026. MAR08562
   indole-3-acetaldehyde [cytosol] => indole-3-acetaldehyde [mitochondria] Closed in the default model.

2027. MAR08614
   cob(II)alamin [cytosol] => cob(II)alamin [mitochondria]
   Genes: MMAA
   MetaNetX MNXR96476

2028. MAR08627
   N-acetyl-L-aspartate [mitochondria] => N-acetyl-L-aspartate [cytosol]
   MetaNetX MNXR101807 Closed in the default model.

2029. Transport of N-Acetyl-L-Aspartate
   3 Na+ [cytosol] + N-acetyl-L-aspartate [cytosol] => 3 Na+ [extracellular] + N-acetyl-L-aspartate [extracellular]
   Evidence: PMID 15836629 Closed in the default model.

2030. MAR08680
   corticosterone [cytosol] => corticosterone [mitochondria]
   MetaNetX MNXR96918 Closed in the default model.

2031. MAR08776
   hydroxypyruvate [cytosol] => hydroxypyruvate [mitochondria] Closed in the default model.

2032. MAR08848
   thiocyanate [mitochondria] => thiocyanate [cytosol]
   MetaNetX MNXR104749 Closed in the default model.

2033. MAR06514
   thiocyanate [cytosol] <=> thiocyanate [extracellular]

2034. MAR09174
   itaconate [cytosol] => itaconate [mitochondria] Closed in the default model.

2035. MAR09194
   agmatine [cytosol] => agmatine [mitochondria] Closed in the default model.

2036. MAR09675
   glycolate [mitochondria] <=> glycolate [cytosol]
   Rhea 29450, 29447

2037. MAR07705
   glycolate [cytosol] => glycolate [peroxisome]
   MetaNetX MNXR100333 Closed in the default model.

2038. Diffusion of Glycolate
   glycolate [cytosol] <=> glycolate [extracellular]
   Rhea 29450, 29447; MetaNetX MNXR100333

2039. MAR09676
   indoleacetate [mitochondria] => indoleacetate [cytosol] Closed in the default model.

2040. Transport of Indole-3-Acetate
   indoleacetate [cytosol] <=> indoleacetate [extracellular]

2041. MAR09677
   L-1-pyrroline-3-hydroxy-5-carboxylate [mitochondria] => L-1-pyrroline-3-hydroxy-5-carboxylate [cytosol] Closed in the default model.

2042. MAR01135
   20-COOH-LTB4 [cytosol] => 20-COOH-LTB4 [peroxisome] Closed in the default model.

2043. MAR01144
   5-oxo-6-trans-LTB4 [cytosol] <=> 5-oxo-6-trans-LTB4 [peroxisome]

2044. MAR01172
   3-oxo-10(R)-hydroxy-octadeca-(6E,8E,12Z)-trienoate [cytosol] <=> 3-oxo-10(R)-hydroxy-octadeca-(6E,8E,12Z)-trienoate [peroxisome]

2045. MAR01188
   5-oxo-(6E)-12-epi-LTB4 [cytosol] <=> 5-oxo-(6E)-12-epi-LTB4 [peroxisome]

2046. MAR01214
   3-oxo-10(S)-hydroxy-octadeca-(6E,8E,12Z)-trienoate [cytosol] <=> 3-oxo-10(S)-hydroxy-octadeca-(6E,8E,12Z)-trienoate [peroxisome]

2047. MAR01242
   20-COOH-10,11-dihydro-LTB4 [cytosol] <=> 20-COOH-10,11-dihydro-LTB4 [peroxisome]

2048. MAR01268
   10,11-dihydro-LTB4-CoA [cytosol] => 10,11-dihydro-LTB4-CoA [peroxisome] Closed in the default model.

2049. MAR01283
   10,11-dihydro-12-epi-LTB4 [cytosol] <=> 10,11-dihydro-12-epi-LTB4 [peroxisome]

2050. MAR01443
   (R)-mevalonate [cytosol] <=> (R)-mevalonate [peroxisome]
   Genes: SLC16A1
   Evidence: PMID 17180682
   MetaNetX MNXR105406

2051. MAR02067
   estrone-2,3-quinone [cytosol] => estrone-2,3-quinone [peroxisome] Closed in the default model.

2052. MAR02082
   estrone-3,4-quinone [cytosol] => estrone-3,4-quinone [peroxisome] Closed in the default model.

2053. MAR02093
   17beta-estradiol-3,4-quinone [cytosol] => 17beta-estradiol-3,4-quinone [peroxisome] Closed in the default model.

2054. MAR02104
   17beta-estradiol-2,3-quinone [cytosol] => 17beta-estradiol-2,3-quinone [peroxisome] Closed in the default model.

2055. MAR02407
   (6Z,9Z,12Z,15Z,18Z)-tetracosapentaenoyl-CoA [cytosol] <=> (6Z,9Z,12Z,15Z,18Z)-tetracosapentaenoyl-CoA [peroxisome]
   Genes: ABCD1

2056. MAR02509
   (6Z,9Z,12Z,15Z,18Z,21Z)-tetracosahexaenoyl-CoA [cytosol] <=> (6Z,9Z,12Z,15Z,18Z,21Z)-tetracosahexaenoyl-CoA [peroxisome]
   Genes: ABCD1

2057. MAR02547
   5-oxo-EPE [cytosol] <=> 5-oxo-EPE [peroxisome]

2058. MAR03008
   ATP [cytosol] + H2O [cytosol] + propanoyl-CoA [cytosol] => ADP [cytosol] + H+ [cytosol] + Pi [cytosol] + propanoyl-CoA [peroxisome]
   Genes: IDH3G or PDZD4 or ABCD1 or SLC6A8 or PNCK or DUSP9 or SSR4 or SRPK3 or BCAP31 or PLXNB3 or L1CAM
   Evidence: PMID 18619829
   MetaNetX MNXR106312 Closed in the default model.

2059. MAR03017
   (13Z)-eicosenoyl-CoA [cytosol] + ATP [cytosol] + H2O [cytosol] => (13Z)-eicosenoyl-CoA [peroxisome] + ADP [cytosol] + H+ [cytosol] + Pi [cytosol]
   Genes: IDH3G or PDZD4 or ABCD1 or SLC6A8 or PNCK or DUSP9 or SSR4 or SRPK3 or BCAP31 or PLXNB3 or L1CAM
   Evidence: PMID 18619829

2060. MAR03018
   tricosanoyl-CoA [cytosol] => tricosanoyl-CoA [peroxisome]
   Genes: ABCD1 Closed in the default model.

2061. MAR03020
   (15Z)-tetracosenoyl-CoA [cytosol] => (15Z)-tetracosenoyl-CoA [peroxisome]
   Genes: ABCD1

2062. MAR03021
   12,15,18,21-tetracosatetraenoyl-CoA [cytosol] => 12,15,18,21-tetracosatetraenoyl-CoA [peroxisome]
   Genes: ABCD1 Closed in the default model.

2063. MAR03022
   hexacosanoyl-CoA [cytosol] <=> hexacosanoyl-CoA [peroxisome]
   Genes: ABCD1
   Evidence: PMID 18757502
   MetaNetX MNXR124347

2064. MAR03023
   hexacosenoyl-CoA [cytosol] => hexacosenoyl-CoA [peroxisome]
   Genes: ABCD1

2065. MAR03024
   (9Z,12Z,15Z,18Z,21Z)-tetracosapentaenoyl-CoA [cytosol] <=> (9Z,12Z,15Z,18Z,21Z)-tetracosapentaenoyl-CoA [peroxisome]
   Genes: ABCD1

2066. MAR03025
   (9Z,12Z,15Z,18Z)-tetracosatetraenoyl-CoA [cytosol] <=> (9Z,12Z,15Z,18Z)-tetracosatetraenoyl-CoA [peroxisome]
   Genes: ABCD1

2067. MAR03473
   AMP [peroxisome] + ATP [cytosol] => AMP [cytosol] + ATP [peroxisome]
   Genes: SLC25A17
   Evidence: PMID 16756494, 9874197, 12445829, 14598172, 18406340, 9759482
   MetaNetX MNXR96124

2068. MAR03947
   H2O2 [cytosol] => H2O2 [peroxisome]
   MetaNetX MNXR98640 Closed in the default model.

2069. MAR03948
   isopentenyl-pPP [cytosol] <=> isopentenyl-pPP [peroxisome]

2070. MAR04469
   hydroxypyruvate [cytosol] => hydroxypyruvate [peroxisome]
   MetaNetX MNXR100702 Closed in the default model.

2071. MAR04890
   H2O [cytosol] => H2O [peroxisome]
   Evidence: PMID 3888072, 4684694
   Rhea 29670, 29667; MetaNetX MNXR98641 Closed in the default model.

2072. MAR04900
   O2 [cytosol] <=> O2 [peroxisome]
   MetaNetX MNXR102090

2073. MAR04908
   ADP [cytosol] + ATP [peroxisome] <=> ADP [peroxisome] + ATP [cytosol]
   Genes: NME1-NME2 or NME3 or NME4 or NME5 or NME7 or AK9 or NME6 or NME1 or NME2
   Evidence: PMID 1459, 18406340, 8132483, 14598172
   Rhea 35002, 34999; KEGG R00124; MetaNetX MNXR96123

2074. MAR04915
   CoA [cytosol] <=> CoA [peroxisome]
   Evidence: PMID 14598172
   MetaNetX MNXR96815

2075. MAR04924
   CO2 [cytosol] <=> CO2 [peroxisome]
   Evidence: PMID 3888072, 911815
   MetaNetX MNXR96810

2076. MAR04945
   formyl-CoA [cytosol] <=> formyl-CoA [peroxisome]
   Evidence: PMID 11300510, 16171773, 18288723, 3768436, 911815

2077. MAR05344
   H+ [cytosol] + Pi [cytosol] <=> H+ [peroxisome] + Pi [peroxisome]
   Evidence: PMID 8691743
   Rhea 29942, 29939; MetaNetX MNXR102871

2078. MAR05346
   PPi [cytosol] <=> PPi [peroxisome]
   Evidence: PMID 3031070, 6253473
   MetaNetX MNXR103112

2079. MAR05362
   propanoyl-CoA [cytosol] => propanoyl-CoA [peroxisome]
   MetaNetX MNXR103102 Closed in the default model.

2080. MAR05453
   Na+ [cytosol] => Na+ [peroxisome]
   MetaNetX MNXR101804 Closed in the default model.

2081. MAR07590
   acylglycerone-phosphate [cytosol] <=> acylglycerone-phosphate [peroxisome]
   MetaNetX MNXR95448

2082. MAR07596
   alkyl-glycerone-3-phosphate [cytosol] <=> alkyl-glycerone-3-phosphate [peroxisome]
   MetaNetX MNXR95616

2083. MAR07707
   glyoxalate [cytosol] => glyoxalate [peroxisome]
   MetaNetX MNXR100306 Closed in the default model.

2084. MAR07771
   NAD+ [peroxisome] => NAD+ [cytosol]
   MetaNetX MNXR101881 Closed in the default model.

2085. MAR07775
   NADH [cytosol] => NADH [peroxisome]
   MetaNetX MNXR101881 Closed in the default model.

2086. MAR07777
   NADP+ [peroxisome] => NADP+ [cytosol]
   MetaNetX MNXR101896

2087. MAR07779
   NADPH [cytosol] => NADPH [peroxisome]
   MetaNetX MNXR101894

2088. MAR07782
   ADP [cytosol] => ADP [peroxisome]
   MetaNetX MNXR95484 Closed in the default model.

2089. MAR07783
   AMP [cytosol] => AMP [peroxisome]
   MetaNetX MNXR95830 Closed in the default model.

2090. MAR07785
   ATP [cytosol] => ATP [peroxisome]
   MetaNetX MNXR96140 Closed in the default model.

2091. MAR07788
   FADH2 [cytosol] => FADH2 [peroxisome]
   MetaNetX MNXR99212 Closed in the default model.

2092. MAR07790
   FAD [cytosol] => FAD [peroxisome]
   MetaNetX MNXR99217 Closed in the default model.

2093. MAR08020
   1-piperideine-6-carboxylate [cytosol] => 1-piperideine-6-carboxylate [peroxisome]
   MetaNetX MNXR104832 Closed in the default model.

2094. MAR08359
   acetaldehyde [cytosol] <=> acetaldehyde [peroxisome]
   MetaNetX MNXR95212